Cardiolipin Biosynthesis CL(10:0/i-16:0/a-21:0/23:0) (PW183478)

Organism: Homo sapiens
Category: Metabolic

Summary
Cardiolipin (CL) is an important component of the inner mitochondrial membrane where it constitutes about 20% of the total lipid composition. It is essential for the optimal function of numerous enzymes that are involved in mitochondrial energy metabolism (Wikipedia). Cardiolipin biosynthesis occurs mainly in the mitochondria, but there also exists an alternative synthesis route for CDP-diacylglycerol that takes place in the endoplasmic reticulum. This second route may supplement this pathway. All membrane-localized enzymes are coloured dark green in the image. First, dihydroxyacetone phosphate (or glycerone phosphate) from glycolysis is used by the cytosolic enzyme glycerol-3-phosphate dehydrogenase [NAD(+)] to synthesize sn-glycerol 3-phosphate. Second, the mitochondrial outer membrane enzyme glycerol-3-phosphate acyltransferase esterifies an acyl-group to the sn-1 position of sn-glycerol 3-phosphate to form 1-acyl-sn-glycerol 3-phosphate (lysophosphatidic acid or LPA). Third, the enzyme 1-acyl-sn-glycerol-3-phosphate acyltransferase converts LPA into phosphatidic acid (PA or 1,2-diacyl-sn-glycerol 3-phosphate) by esterifying an acyl-group to the sn-2 position of the glycerol backbone. PA is then transferred to the inner mitochondrial membrane to continue cardiolipin synthesis. Fourth, magnesium-dependent phosphatidate cytidylyltransferase catalyzes the conversion of PA into CDP-diacylglycerol. Fifth, CDP-diacylglycerol--glycerol-3-phosphate 3-phosphatidyltransferase synthesizes phosphatidylglycerophosphate (PGP). Sixth, phosphatidylglycerophosphatase and protein-tyrosine phosphatase dephosphorylates PGP to form phosphatidylglycerol (PG). Last, cardiolipin synthase catalyzes the synthesis of cardiolipin by transferring a phosphatidyl group from a second CDP-diacylglycerol to PG. It requires a divalent metal cation cofactor.

References
PMID 16678169, PMID 21173190, PMID 22409430, PMID 18238778, PMID 16460752